Vitamins and Cofactor Biosynthesis in an organism or community that the file does not name
Subsystem of 1056 (emmaatlls/git_repository_emma), a genome-scale metabolic model of an organism or community that the file does not name. It holds 4 reactions and 2 genes.
The model file names no subsystems; reactions are grouped by the subsystem or pathway that their identifiers have in BiGG, VMH, KEGG or MetaCyc, so a group may be only a fragment of its pathway.

reaction | equation | compartment | EC | gene rule | PMID
Adenosylcobinamide-phosphate synthase | Adenosyl-cobyric acid + 1-Aminopropan-2-ol + ATP -> Adenosyl cobinamide + ADP + H+ + Phosphate | cytosol | 6.3.1.10 | LGNGDG_04871 | -
Hydroxymethylpyrimidine kinase (CTP) | 4-Amino-5-hydroxymethyl-2-methylpyrimidine + CTP -> 4-Amino-2-methyl-5-phosphomethylpyrimidine + CDP + H+ | cytosol | - | LGNGDG_04344 | -
Hydroxymethylpyrimidine kinase (UTP) | 4-Amino-5-hydroxymethyl-2-methylpyrimidine + UTP -> 4-Amino-2-methyl-5-phosphomethylpyrimidine + H+ + UDP | cytosol | - | LGNGDG_04344 | -
Hydroxymethylpyrimidine kinase (GTP) | 4-Amino-5-hydroxymethyl-2-methylpyrimidine + GTP -> 4-Amino-2-methyl-5-phosphomethylpyrimidine + GDP + H+ | cytosol | - | LGNGDG_04344 | -

Genes: LGNGDG_04871, LGNGDG_04344